A KEGG organism pathway
Organism: Labrenzia sp. THAF35 (Prokaryotes > Bacteria > Alphaproteobacteria > Labrenzia) (part 2 of 10)
Projected from a reference pathway through KEGG orthologs, so not all of it need apply to this organism.

[Reaction sequence 7]
(6) N-Succinyl-2-L-amino-6-oxoheptanedioate <=> N-Succinyl-LL-2,6-diaminoheptanedioate. N-Succinyl-LL-2,6-diaminoheptanedioate + 2-Oxoglutarate <=> N-Succinyl-2-L-amino-6-oxoheptanedioate + L-Glutamate (R04475, EC 2.6.1.17). Catalysed by acetylornithine/N-succinyldiaminopimelate aminotransferase: argD (FIU93_28405); N-succinyldiaminopimelate aminotransferase: dapC1 (FIU93_07510), dapC2 (FIU93_17135).
(7) N-Succinyl-LL-2,6-diaminoheptanedioate <=> LL-2,6-Diaminoheptanedioate. N-Succinyl-LL-2,6-diaminoheptanedioate + H2O <=> Succinate + LL-2,6-Diaminoheptanedioate (R02734, EC 3.5.1.18). Catalysed by succinyl-diaminopimelate desuccinylase: dapE1 (FIU93_02090), dapE3 (FIU93_25325).
(8) LL-2,6-Diaminoheptanedioate <=> meso-2,6-Diaminoheptanedioate (R02735, EC 5.1.1.7). Catalysed by diaminopimelate epimerase: dapF (FIU93_06485).
(9) meso-2,6-Diaminoheptanedioate <=> L-Lysine. meso-2,6-Diaminoheptanedioate <=> L-Lysine + CO2 (R00451, EC 4.1.1.20). Catalysed by diaminopimelate decarboxylase: lysA (FIU93_06260).

[Reaction sequence 8 (genes listed for only part of it)]
(1) L-Aspartate <=> 4-Phospho-L-aspartate. Reaction R00480 (lysC), as in step 1 of reaction sequence 7.
(2) 4-Phospho-L-aspartate <=> L-Aspartate 4-semialdehyde. Reaction R02291 (asd2), as in step 2 of reaction sequence 7.
(3) L-Aspartate 4-semialdehyde <=> L-Homoserine. L-Homoserine + NAD+ <=> L-Aspartate 4-semialdehyde + NADH + H+ (R01773, EC 1.1.1.3). Catalysed by homoserine dehydrogenase: hom (FIU93_22085). Alternatively: L-Homoserine + NADP+ <=> L-Aspartate 4-semialdehyde + NADPH + H+ (R01775, EC 1.1.1.3). Catalysed by homoserine dehydrogenase: hom.
(4) L-Homoserine <=> O-Succinyl-L-homoserine. Succinyl-CoA + L-Homoserine <=> CoA + O-Succinyl-L-homoserine (R01777, EC 2.3.1.46). Catalysed by homoserine O-acetyltransferase/O-succinyltransferase: metX1 (FIU93_06545), metX2 (FIU93_29785).
(5) O-Succinyl-L-homoserine <=> L-Cystathionine. O-Succinyl-L-homoserine + L-Cysteine <=> L-Cystathionine + Succinate (R03260, EC 2.5.1.48). Catalysed by cystathionine gamma-synthase: metB (FIU93_22430).
(6) From the product of step 3: L-Homoserine <=> O-Phospho-L-homoserine. ATP + L-Homoserine <=> ADP + O-Phospho-L-homoserine (R01771, EC 2.7.1.39). Catalysed by homoserine kinase type II: thrB (FIU93_00645).
(7) O-Phospho-L-homoserine <=> L-Cystathionine. Reaction R13363. No gene is listed for this step.
(8) L-Cystathionine <=> L-Homocysteine. L-Cystathionine + H2O <=> L-Homocysteine + Ammonia + Pyruvate (R01286, EC 4.4.1.13). Catalysed by cysteine-S-conjugate beta-lyase: metC (FIU93_21655).
(9) L-Homocysteine <=> L-Methionine. 5-Methyltetrahydrofolate + L-Homocysteine <=> Tetrahydrofolate + L-Methionine (R00946, EC 2.1.1.13). Catalysed by 5-methyltetrahydrofolate--homocysteine methyltransferase: metH1 (FIU93_16940), yitJ (FIU93_22190), acsE (FIU93_24415).

[Reaction sequence 9]
(1) Oxaloacetate <=> Phosphoenolpyruvate. ATP + Oxaloacetate <=> ADP + Phosphoenolpyruvate + CO2 (R00341, EC 4.1.1.49). Catalysed by phosphoenolpyruvate carboxykinase (ATP): pckA (FIU93_03315).
(2) Phosphoenolpyruvate <=> 2-Phospho-D-glycerate. 2-Phospho-D-glycerate <=> Phosphoenolpyruvate + H2O (R00658, EC 4.2.1.11). Catalysed by enolase 1/2/3: eno (FIU93_20475).
(3) 2-Phospho-D-glycerate <=> 3-Phospho-D-glycerate (R01518, EC 5.4.2.11). Catalysed by 2,3-bisphosphoglycerate-dependent phosphoglycerate mutase: gpmA1 (FIU93_03885), gpmA2 (FIU93_11445).
(4) 3-Phospho-D-glycerate <=> 3-Phospho-D-glyceroyl phosphate. ATP + 3-Phospho-D-glycerate <=> ADP + 3-Phospho-D-glyceroyl phosphate (R01512, EC 2.7.2.3). Catalysed by phosphoglycerate kinase: pgk (FIU93_10405).
(5) 3-Phospho-D-glyceroyl phosphate <=> D-Glyceraldehyde 3-phosphate. D-Glyceraldehyde 3-phosphate + Orthophosphate + NAD+ <=> 3-Phospho-D-glyceroyl phosphate + NADH + H+ (R01061, EC 1.2.1.12). Catalysed by glyceraldehyde 3-phosphate dehydrogenase (phosphorylating): gapB (FIU93_01305), gap1 (FIU93_10425), gap2 (FIU93_13300).
(6) D-Glyceraldehyde 3-phosphate <=> Glycerone phosphate (R01015, EC 5.3.1.1). Catalysed by triosephosphate isomerase (TIM): tpiA1 (FIU93_19920).
(7) Glycerone phosphate + D-Glyceraldehyde 3-phosphate <=> D-Fructose 1,6-bisphosphate. D-Fructose 1,6-bisphosphate <=> Glycerone phosphate + D-Glyceraldehyde 3-phosphate (R01068, EC 4.1.2.13). Catalysed by fructose-bisphosphate aldolase, class II: fda1 (FIU93_10395), fda2 (FIU93_29535).
(8) D-Fructose 1,6-bisphosphate <=> D-Fructose 6-phosphate. D-Fructose 1,6-bisphosphate + H2O <=> D-Fructose 6-phosphate + Orthophosphate (R00762, EC 3.1.3.11). Catalysed by fructose-1,6-bisphosphatase I: fbp2 (FIU93_29530); fructose-1,6-bisphosphatase II / sedoheptulose-1,7-bisphosphatase: glpX (FIU93_22080).

[Reaction sequence 10]
(1) GTP <=> Formamidopyrimidine nucleoside triphosphate. Reaction R00428 (folE), as in step 1 of reaction sequence 2.
(2) Formamidopyrimidine nucleoside triphosphate <=> 2,5-Diaminopyrimidine nucleoside triphosphate. Reaction R05046 (folE), as in step 2 of reaction sequence 2.
(3) 2,5-Diaminopyrimidine nucleoside triphosphate <=> 2,5-Diamino-6-(5'-triphosphoryl-3',4'-trihydroxy-2'-oxopentyl)-amino-4-oxopyrimidine. Reaction R05048 (folE), as in step 3 of reaction sequence 2.
(4) 2,5-Diamino-6-(5'-triphosphoryl-3',4'-trihydroxy-2'-oxopentyl)-amino-4-oxopyrimidine <=> 7,8-Dihydroneopterin 3'-triphosphate. Reaction R04639 (folE), as in step 4 of reaction sequence 2.
(5) 7,8-Dihydroneopterin 3'-triphosphate <=> 6-Carboxy-5,6,7,8-tetrahydropterin. 7,8-Dihydroneopterin 3'-triphosphate + H2O <=> 6-Carboxy-5,6,7,8-tetrahydropterin + Acetaldehyde + Triphosphate (R09959, EC 4.1.2.50). Catalysed by 6-pyruvoyltetrahydropterin/6-carboxytetrahydropterin synthase: queD (FIU93_07945).
(6) 6-Carboxy-5,6,7,8-tetrahydropterin <=> 7-Carboxy-7-carbaguanine. 6-Carboxy-5,6,7,8-tetrahydropterin <=> 7-Carboxy-7-carbaguanine + Ammonia (R10002, EC 4.3.99.3). Catalysed by 7-carboxy-7-deazaguanine synthase: queE (FIU93_07940).
(7) 7-Carboxy-7-carbaguanine <=> 7-Cyano-7-carbaguanine. 2 ATP + Ammonia + 7-Carboxy-7-carbaguanine <=> 2 AMP + 2 Diphosphate + 7-Cyano-7-carbaguanine (R09978, EC 6.3.4.20). Catalysed by 7-cyano-7-deazaguanine synthase: queC1 (FIU93_07950).
(8) 7-Cyano-7-carbaguanine <=> 7-Aminomethyl-7-carbaguanine. 7-Aminomethyl-7-carbaguanine + 2 NADP+ <=> 7-Cyano-7-carbaguanine + 2 NADPH + 2 H+ (R07605, EC 1.7.1.13). Catalysed by 7-cyano-7-deazaguanine reductase: queF (FIU93_07935).

[Reaction sequence 11]
(1) Phosphoenolpyruvate + D-Erythrose 4-phosphate <=> 2-Dehydro-3-deoxy-D-arabino-heptonate 7-phosphate. Phosphoenolpyruvate + D-Erythrose 4-phosphate + H2O <=> 2-Dehydro-3-deoxy-D-arabino-heptonate 7-phosphate + Orthophosphate (R01826, EC 2.5.1.54). Catalysed by 3-deoxy-7-phosphoheptulonate synthase: aroH (FIU93_24200).
(2) 2-Dehydro-3-deoxy-D-arabino-heptonate 7-phosphate <=> 3-Dehydroquinate. 2-Dehydro-3-deoxy-D-arabino-heptonate 7-phosphate <=> 3-Dehydroquinate + Orthophosphate (R03083, EC 4.2.3.4). Catalysed by 3-dehydroquinate synthase: aroB (FIU93_08170).
(3) 3-Dehydroquinate <=> 3-Dehydroshikimate. 3-Dehydroquinate <=> 3-Dehydroshikimate + H2O (R03084, EC 4.2.1.10). Catalysed by 3-dehydroquinate dehydratase II: aroQ2 (FIU93_27720).
(4) 3-Dehydroshikimate <=> Shikimate. Shikimate + NADP+ <=> 3-Dehydroshikimate + NADPH + H+ (R02413, EC 1.1.1.25). Catalysed by shikimate dehydrogenase: aroE1 (FIU93_05885).
(5) Shikimate <=> Shikimate 3-phosphate. ATP + Shikimate <=> ADP + Shikimate 3-phosphate (R02412, EC 2.7.1.71). Catalysed by shikimate kinase: aroK (FIU93_08165).
(6) Shikimate 3-phosphate <=> 5-O-(1-Carboxyvinyl)-3-phosphoshikimate. Phosphoenolpyruvate + Shikimate 3-phosphate <=> Orthophosphate + 5-O-(1-Carboxyvinyl)-3-phosphoshikimate (R03460, EC 2.5.1.19). Catalysed by 3-phosphoshikimate 1-carboxyvinyltransferase: aroA (FIU93_03130).
(7) 5-O-(1-Carboxyvinyl)-3-phosphoshikimate <=> Chorismate. 5-O-(1-Carboxyvinyl)-3-phosphoshikimate <=> Chorismate + Orthophosphate (R01714, EC 4.2.3.5). Catalysed by chorismate synthase: aroC (FIU93_28700).

[Reaction sequence 12]
(1) D-Fructose 6-phosphate <=> D-Glucosamine 6-phosphate. L-Glutamine + D-Fructose 6-phosphate <=> L-Glutamate + D-Glucosamine 6-phosphate (R00768, EC 2.6.1.16). Catalysed by glutamine---fructose-6-phosphate transaminase (isomerizing): nodM (FIU93_19980), glmS (FIU93_21455).
(2) D-Glucosamine 6-phosphate <=> alpha-D-Glucosamine 1-phosphate. alpha-D-Glucosamine 1-phosphate <=> D-Glucosamine 6-phosphate (R02060, EC 5.4.2.10). Catalysed by phosphoglucosamine mutase: glmM (FIU93_10545).
(3) alpha-D-Glucosamine 1-phosphate <=> N-Acetyl-alpha-D-glucosamine 1-phosphate. Acetyl-CoA + alpha-D-Glucosamine 1-phosphate <=> CoA + N-Acetyl-alpha-D-glucosamine 1-phosphate (R05332, EC 2.3.1.157). Catalysed by bifunctional UDP-N-acetylglucosamine pyrophosphorylase / glucosamine-1-phosphate N-acetyltransferase: glmU (FIU93_19975).
(4) N-Acetyl-alpha-D-glucosamine 1-phosphate <=> UDP-N-acetyl-alpha-D-glucosamine. UTP + N-Acetyl-alpha-D-glucosamine 1-phosphate <=> Diphosphate + UDP-N-acetyl-alpha-D-glucosamine (R00416, EC 2.7.7.23). Catalysed by bifunctional UDP-N-acetylglucosamine pyrophosphorylase / glucosamine-1-phosphate N-acetyltransferase: glmU.
(5) UDP-N-acetyl-alpha-D-glucosamine <=> UDP-N-acetyl-3-(1-carboxyvinyl)-D-glucosamine. Phosphoenolpyruvate + UDP-N-acetyl-alpha-D-glucosamine <=> UDP-N-acetyl-3-(1-carboxyvinyl)-D-glucosamine + Orthophosphate (R00660, EC 2.5.1.7). Catalysed by UDP-N-acetylglucosamine 1-carboxyvinyltransferase: murA (FIU93_26910).
(6) UDP-N-acetyl-3-(1-carboxyvinyl)-D-glucosamine <=> UDP-N-acetylmuramate. UDP-N-acetylmuramate + NAD+ <=> UDP-N-acetyl-3-(1-carboxyvinyl)-D-glucosamine + NADH + H+ (R03191, EC 1.3.1.98). Catalysed by UDP-N-acetylmuramate dehydrogenase: murB (FIU93_14855). Alternatively: UDP-N-acetylmuramate + NADP+ <=> UDP-N-acetyl-3-(1-carboxyvinyl)-D-glucosamine + NADPH + H+ (R03192, EC 1.3.1.98). Catalysed by UDP-N-acetylmuramate dehydrogenase: murB.

[Reaction sequence 13]
(1) Chorismate <=> Anthranilate. Chorismate + Ammonia <=> Anthranilate + Pyruvate + H2O (R00985, EC 4.1.3.27). Catalysed by anthranilate synthase: trpE (FIU93_23295). Alternatively: Chorismate + L-Glutamine <=> Anthranilate + Pyruvate + L-Glutamate (R00986, EC 4.1.3.27). Catalysed by anthranilate synthase: trpE.
(2) Anthranilate <=> N-(5-Phospho-D-ribosyl)anthranilate. N-(5-Phospho-D-ribosyl)anthranilate + Diphosphate <=> Anthranilate + 5-Phospho-alpha-D-ribose 1-diphosphate (R01073, EC 2.4.2.18). Catalysed by anthranilate phosphoribosyltransferase: trpD (FIU93_19910).
(3) N-(5-Phospho-D-ribosyl)anthranilate <=> 1-(2-Carboxyphenylamino)-1-deoxy-D-ribulose 5-phosphate (R03509, EC 5.3.1.24). Catalysed by phosphoribosylanthranilate isomerase: trpF (FIU93_05800).
(4) 1-(2-Carboxyphenylamino)-1-deoxy-D-ribulose 5-phosphate <=> Indoleglycerol phosphate. 1-(2-Carboxyphenylamino)-1-deoxy-D-ribulose 5-phosphate <=> Indoleglycerol phosphate + CO2 + H2O (R03508, EC 4.1.1.48). Catalysed by indole-3-glycerol phosphate synthase: trpC (FIU93_19905).
(5) Indoleglycerol phosphate <=> L-Tryptophan. L-Serine + Indoleglycerol phosphate <=> L-Tryptophan + D-Glyceraldehyde 3-phosphate + H2O (R02722, EC 4.2.1.20). Catalysed by tryptophan synthase alpha chain: trpA (FIU93_05780); tryptophan synthase beta chain: trpB (FIU93_05795).

[Reaction sequence 14]
(1) L-Glutamate <=> N-Acetyl-L-glutamate. Acetyl-CoA + L-Glutamate <=> CoA + N-Acetyl-L-glutamate (R00259, EC 2.3.1.1). Catalysed by glutamate N-acetyltransferase / amino-acid N-acetyltransferase: argJ (FIU93_09040).
(2) N-Acetyl-L-glutamate <=> N-Acetyl-L-glutamate 5-phosphate. ATP + N-Acetyl-L-glutamate <=> ADP + N-Acetyl-L-glutamate 5-phosphate (R02649, EC 2.7.2.8). Catalysed by acetylglutamate kinase: argB (FIU93_01965).
(3) N-Acetyl-L-glutamate 5-phosphate <=> N-Acetyl-L-glutamate 5-semialdehyde. N-Acetyl-L-glutamate 5-semialdehyde + Orthophosphate + NADP+ <=> N-Acetyl-L-glutamate 5-phosphate + NADPH + H+ (R03443, EC 1.2.1.38). Catalysed by N-acetyl-gamma-glutamyl-phosphate reductase: argC (FIU93_06445).
(4) N-Acetyl-L-glutamate 5-semialdehyde <=> N-Acetylornithine. N-Acetylornithine + 2-Oxoglutarate <=> N-Acetyl-L-glutamate 5-semialdehyde + L-Glutamate (R02283, EC 2.6.1.11). Catalysed by acetylornithine/N-succinyldiaminopimelate aminotransferase: argD.
(5) N-Acetylornithine <=> L-Ornithine. N-Acetylornithine + H2O <=> Acetate + L-Ornithine (R00669, EC 3.5.1.16). Catalysed by acetylornithine deacetylase: argE1 (FIU93_05190), argE2 (FIU93_14465), argE3 (FIU93_20640), FIU93_27705. Alternatively: N-Acetylornithine + L-Glutamate <=> L-Ornithine + N-Acetyl-L-glutamate (R02282, EC 2.3.1.35). Catalysed by glutamate N-acetyltransferase / amino-acid N-acetyltransferase: argJ.

[Reaction sequence 15]
(1) Uracil <=> 5,6-Dihydrouracil. 5,6-Dihydrouracil + NAD+ <=> Uracil + NADH + H+ (R00977, EC 1.3.1.1). Catalysed by dihydropyrimidine dehydrogenase (NAD+) subunit PreT: preT (FIU93_04715); dihydropyrimidine dehydrogenase (NAD+) subunit PreA: preA (FIU93_04720).
(2) 5,6-Dihydrouracil <=> 3-Ureidopropionate. 5,6-Dihydrouracil + H2O <=> 3-Ureidopropionate (R02269, EC 3.5.2.2). Catalysed by dihydropyrimidinase: FIU93_12630, dht (FIU93_20160).
(3) 3-Ureidopropionate <=> beta-Alanine. 3-Ureidopropionate + H2O <=> beta-Alanine + CO2 + Ammonia (R00905, EC 3.5.1.6). Catalysed by beta-ureidopropionase / N-carbamoyl-L-amino-acid hydrolase: amaB1 (FIU93_18295), amaB2 (FIU93_20170).
(4) New starting compound: Thymine <=> (R)-5,6-Dihydrothymine. (R)-5,6-Dihydrothymine + NAD+ <=> Thymine + NADH + H+ (R11026, EC 1.3.1.1). Catalysed by dihydropyrimidine dehydrogenase (NAD+) subunit PreT: preT; dihydropyrimidine dehydrogenase (NAD+) subunit PreA: preA.
(5) (R)-5,6-Dihydrothymine <=> (R)-3-Ureidoisobutyrate. (R)-5,6-Dihydrothymine + H2O <=> (R)-3-Ureidoisobutyrate (R03055, EC 3.5.2.2). Catalysed by dihydropyrimidinase: FIU93_12630, dht.
(6) (R)-3-Ureidoisobutyrate <=> (R)-3-Amino-2-methylpropanoate. (R)-3-Ureidoisobutyrate + H2O <=> (R)-3-Amino-2-methylpropanoate + CO2 + Ammonia (R04666, EC 3.5.1.6). Catalysed by beta-ureidopropionase / N-carbamoyl-L-amino-acid hydrolase: amaB1, amaB2.

[Reaction sequence 16]
(1) L-Aspartate <=> Iminoaspartate. L-Aspartate + Oxygen <=> Iminoaspartate + Hydrogen peroxide (R00481, EC 1.4.3.16). Catalysed by L-aspartate oxidase: nadB (FIU93_00300). Alternatively: L-Aspartate + NAD+ <=> Iminoaspartate + NADH + H+ (R07410, EC 1.4.1.29). Catalysed by iminosuccinate reductase: rapL1 (FIU93_01310).
(2) Iminoaspartate <=> Quinolinate. Quinolinate + 2 H2O + Orthophosphate <=> Iminoaspartate + Glycerone phosphate (R04292, EC 2.5.1.72). Catalysed by quinolinate synthase: nadA (FIU93_00305).
(3) Quinolinate <=> Nicotinate D-ribonucleotide. Nicotinate D-ribonucleotide + Diphosphate + CO2 <=> Quinolinate + 5-Phospho-alpha-D-ribose 1-diphosphate (R03348, EC 2.4.2.19). Catalysed by nicotinate-nucleotide pyrophosphorylase (carboxylating): nadC1 (FIU93_00295), nadC2 (FIU93_07120).
(4) Nicotinate D-ribonucleotide <=> Deamino-NAD+. ATP + Nicotinate D-ribonucleotide <=> Diphosphate + Deamino-NAD+ (R03005, EC 2.7.7.1, 2.7.7.18). Catalysed by nicotinate-nucleotide adenylyltransferase: nadD (FIU93_27450); bifunctional NMN adenylyltransferase/nudix hydrolase: FIU93_24335.
(5) Deamino-NAD+ <=> NAD+. ATP + Deamino-NAD+ + Ammonia <=> AMP + Diphosphate + NAD+ (R00189, EC 6.3.1.5). Catalysed by NAD+ synthase: nadE (FIU93_24190).

[Reaction sequence 17]
(1) Nitrate <=> Nitrite. Nitrite + Acceptor + H2O <=> Nitrate + Reduced acceptor (R00798, EC 1.7.99.-). Catalysed by assimilatory nitrate reductase catalytic subunit: nasA (FIU93_18230); nitrate reductase (cytochrome): napA (FIU93_18020); nitrate reductase (cytochrome), electron transfer subunit: napB (FIU93_18015).
* Alternative to step 1: Nitrate <=> Nitrite. 2 Ferrocytochrome + Nitrate <=> 2 Ferricytochrome + Nitrite + H2O (R03071, EC 1.9.6.1). Catalysed by nitrate reductase (cytochrome): napA.
(2) Nitrite <=> Nitric oxide. Nitric oxide + H2O + Ferricytochrome c <=> Nitrite + Ferrocytochrome c + H+ (R00783, EC 1.7.2.1). Catalysed by nitrite reductase (NO-forming) / hydroxylamine reductase: nirS1 (FIU93_29275). Alternatively: Nitric oxide + H2O + Oxidized azurin <=> Nitrite + Reduced azurin + H+ (R00785, EC 1.7.2.1). Catalysed by nitrite reductase (NO-forming) / hydroxylamine reductase: nirS1.
(3) Nitric oxide <=> Nitrous oxide. 2 Nitric oxide + 2 Ferrocytochrome c + 2 H+ <=> Nitrous oxide + 2 Ferricytochrome c + H2O (R00294, EC 1.7.2.5). Catalysed by nitric oxide reductase subunit C: norC (FIU93_29270); nitric oxide reductase subunit B: norB (FIU93_29265).
(4) Nitrous oxide <=> Nitrogen. Nitrogen + 2 Ferricytochrome c + H2O <=> Nitrous oxide + 2 Ferrocytochrome c + 2 H+ (R02804, EC 1.7.2.4). Catalysed by nitrous-oxide reductase: nosZ (FIU93_29360).

[Reaction sequence 18 (genes listed for only part of it)]
(1) AMP <=> IMP. Reaction R00181. No gene is listed for this step.
(2) IMP <=> Inosine. IMP + H2O <=> Inosine + Orthophosphate (R01126, EC 3.1.3.5). Catalysed by 5'/3'-nucleotidase: surE (FIU93_20830); 5'-nucleotidase / UDP-sugar diphosphatase: yfkN3 (FIU93_26855).
(3) From the substrate of step 1: AMP <=> Adenosine. AMP + H2O <=> Adenosine + Orthophosphate (R00183, EC 3.1.3.5). Catalysed by 5'/3'-nucleotidase: surE; 5'-nucleotidase / UDP-sugar diphosphatase: yfkN3.
(4) Adenosine <=> Inosine. Adenosine + H2O <=> Inosine + Ammonia (R01560, EC 3.5.4.4). Catalysed by adenosine deaminase: FIU93_02285; purine-nucleoside/S-methyl-5'-thioadenosine phosphorylase / adenosine deaminase: yfiH (FIU93_13060).
(5) Inosine <=> Hypoxanthine. Inosine + Orthophosphate <=> Hypoxanthine + alpha-D-Ribose 1-phosphate (R01863, EC 2.4.2.1). Catalysed by purine-nucleoside phosphorylase: xapA (FIU93_02305); purine-nucleoside/S-methyl-5'-thioadenosine phosphorylase / adenosine deaminase: yfiH.
(6) Hypoxanthine <=> Xanthine. Hypoxanthine + NAD+ + H2O <=> Xanthine + NADH + H+ (R01768, EC 1.17.1.4). Catalysed by xanthine dehydrogenase small subunit: cutS1 (FIU93_04925), kdhB (FIU93_20390); xanthine dehydrogenase large subunit: hcrA (FIU93_04930), pucD (FIU93_20385).
(7) Xanthine <=> Urate. Xanthine + NAD+ + H2O <=> Urate + NADH + H+ (R02103, EC 1.17.1.4). Catalysed by xanthine dehydrogenase small subunit: cutS1, kdhB; xanthine dehydrogenase large subunit: hcrA, pucD.

[Reaction sequence 19]
(1) IMP <=> Xanthosine 5'-phosphate. IMP + NAD+ + H2O <=> Xanthosine 5'-phosphate + NADH + H+ (R01130, EC 1.1.1.205). Catalysed by IMP dehydrogenase: guaB2 (FIU93_20585).
(2) Xanthosine 5'-phosphate <=> GMP. ATP + Xanthosine 5'-phosphate + Ammonia <=> AMP + Diphosphate + GMP (R01230, EC 6.3.5.2). Catalysed by GMP synthase (glutamine-hydrolysing): guaA1 (FIU93_01170), guaA2 (FIU93_07320), guaA3 (FIU93_20570). Alternatively: ATP + Xanthosine 5'-phosphate + L-Glutamine + H2O <=> AMP + Diphosphate + GMP + L-Glutamate (R01231, EC 6.3.5.2). Catalysed by GMP synthase (glutamine-hydrolysing): guaA1, guaA2, guaA3.
(3) GMP <=> GDP. ATP + GMP <=> ADP + GDP (R00332, EC 2.7.4.8). Catalysed by guanylate kinase: gmk (FIU93_23860).
(4) GDP <=> GTP. ATP + GDP <=> ADP + GTP (R00330, EC 2.7.4.6). Catalysed by nucleoside-diphosphate kinase: ndk (FIU93_23765).

[Reaction sequence 20]
(1) UMP <=> UDP. ATP + UMP <=> ADP + UDP (R00158, EC 2.7.4.22). Catalysed by uridylate kinase: pyrH (FIU93_19500).
(2) UDP <=> UTP. ATP + UDP <=> ADP + UTP (R00156, EC 2.7.4.6). Catalysed by nucleoside-diphosphate kinase: ndk.
(3) UTP <=> CTP. ATP + UTP + Ammonia <=> ADP + Orthophosphate + CTP (R00571, EC 6.3.4.2). Catalysed by CTP synthase: pyrG (FIU93_19930). Alternatively: ATP + UTP + L-Glutamine + H2O <=> ADP + Orthophosphate + CTP + L-Glutamate (R00573, EC 6.3.4.2). Catalysed by CTP synthase: pyrG.
(4) CTP <=> CDP. ATP + CDP <=> ADP + CTP (R00570, EC 2.7.4.6). Catalysed by nucleoside-diphosphate kinase: ndk.

[Reaction sequence 21]
(1) D-Glucuronate <=> D-Fructuronate (R01482, EC 5.3.1.12). Catalysed by glucuronate isomerase: uxaC (FIU93_12275).
(2) D-Fructuronate <=> D-Mannonate. D-Mannonate + NAD+ <=> D-Fructuronate + NADH + H+ (R02454, EC 1.1.1.57). Catalysed by fructuronate reductase: por1 (FIU93_09495), por2 (FIU93_12240).
(3) D-Mannonate <=> 2-Dehydro-3-deoxy-D-gluconate. D-Mannonate <=> 2-Dehydro-3-deoxy-D-gluconate + H2O (R05606, EC 4.2.1.8). Catalysed by mannonate dehydratase: uxuA1 (FIU93_09530), uxuA2 (FIU93_12235).
(4) 2-Dehydro-3-deoxy-D-gluconate <=> 2-Dehydro-3-deoxy-6-phospho-D-gluconate. ATP + 2-Dehydro-3-deoxy-D-gluconate <=> ADP + 2-Dehydro-3-deoxy-6-phospho-D-gluconate (R01541, EC 2.7.1.45). Catalysed by 2-dehydro-3-deoxygluconokinase: kdgK1 (FIU93_11015), kdgK2 (FIU93_12285).
(5) 2-Dehydro-3-deoxy-6-phospho-D-gluconate <=> Pyruvate + D-Glyceraldehyde 3-phosphate. 2-Dehydro-3-deoxy-6-phospho-D-gluconate <=> D-Glyceraldehyde 3-phosphate + Pyruvate (R05605, EC 4.1.2.14). Catalysed by 2-dehydro-3-deoxyphosphogluconate aldolase / (4S)-4-hydroxy-2-oxoglutarate aldolase: eda (FIU93_15460).

[Reaction sequence 22]
(1) L-Histidine <=> Urocanate. L-Histidine <=> Urocanate + Ammonia (R01168, EC 4.3.1.3). Catalysed by histidine ammonia-lyase: hutH (FIU93_11650).
(2) Urocanate <=> 4-Imidazolone-5-propanoate. 4-Imidazolone-5-propanoate <=> Urocanate + H2O (R02914, EC 4.2.1.49). Catalysed by urocanate hydratase: hutU (FIU93_11640).
(3) 4-Imidazolone-5-propanoate <=> N-Formimino-L-glutamate. 4-Imidazolone-5-propanoate + H2O <=> N-Formimino-L-glutamate (R02288, EC 3.5.2.7). Catalysed by imidazolonepropionase: hutI (FIU93_11655).
(4) N-Formimino-L-glutamate <=> N-Formyl-L-glutamate. N-Formimino-L-glutamate + H2O <=> N-Formyl-L-glutamate + Ammonia (R02286, EC 3.5.3.13). Catalysed by formimidoylglutamate deiminase: FIU93_11660.
(5) N-Formyl-L-glutamate <=> L-Glutamate. N-Formyl-L-glutamate + H2O <=> Formate + L-Glutamate (R00525, EC 3.5.1.68). Catalysed by N-formylglutamate deformylase: FIU93_04560, FIU93_11645.

[Reaction sequence 23]
(1) D-Fructose 6-phosphate + D-Glyceraldehyde 3-phosphate <=> D-Erythrose 4-phosphate + D-Xylulose 5-phosphate (R01067, EC 2.2.1.1). Catalysed by transketolase: tktA1 (FIU93_10430), tktA2 (FIU93_29510).
(2) D-Erythrose 4-phosphate + D-Fructose 6-phosphate <=> Sedoheptulose 7-phosphate + D-Glyceraldehyde 3-phosphate. Sedoheptulose 7-phosphate + D-Glyceraldehyde 3-phosphate <=> D-Erythrose 4-phosphate + D-Fructose 6-phosphate (R08575, EC 2.2.1.2). Catalysed by transaldolase: tal1 (FIU93_03380), tal2 (FIU93_09310).
(3) Sedoheptulose 7-phosphate + D-Glyceraldehyde 3-phosphate <=> D-Ribose 5-phosphate + D-Xylulose 5-phosphate (R01641, EC 2.2.1.1). Catalysed by transketolase: tktA1, tktA2.
(4) D-Xylulose 5-phosphate <=> D-Ribulose 5-phosphate. D-Ribulose 5-phosphate <=> D-Xylulose 5-phosphate (R01529, EC 5.1.3.1). Catalysed by ribulose-phosphate 3-epimerase: rpe (FIU93_16850).
(5) D-Ribulose 5-phosphate <=> D-Ribose 5-phosphate. D-Ribose 5-phosphate <=> D-Ribulose 5-phosphate (R01056, EC 5.3.1.6). Catalysed by ribose 5-phosphate isomerase A: rpiA (FIU93_24240).

[Reaction sequence 24]
(1) Pantothenate <=> D-4'-Phosphopantothenate. ATP + Pantothenate <=> ADP + D-4'-Phosphopantothenate (R03018, EC 2.7.1.33). Catalysed by type I pantothenate kinase: coaA (FIU93_05685).
(2) D-4'-Phosphopantothenate <=> (R)-4'-Phosphopantothenoyl-L-cysteine. CTP + D-4'-Phosphopantothenate + L-Cysteine <=> CMP + Diphosphate + (R)-4'-Phosphopantothenoyl-L-cysteine (R04231, EC 6.3.2.5). Catalysed by phosphopantothenoylcysteine decarboxylase / phosphopantothenate---cysteine ligase: coaBC (FIU93_05380).
(3) (R)-4'-Phosphopantothenoyl-L-cysteine <=> Pantetheine 4'-phosphate. (R)-4'-Phosphopantothenoyl-L-cysteine <=> Pantetheine 4'-phosphate + CO2 (R03269, EC 4.1.1.36). Catalysed by phosphopantothenoylcysteine decarboxylase / phosphopantothenate---cysteine ligase: coaBC.
(4) Pantetheine 4'-phosphate <=> Dephospho-CoA. ATP + Pantetheine 4'-phosphate <=> Diphosphate + Dephospho-CoA (R03035, EC 2.7.7.3). Catalysed by pantetheine-phosphate adenylyltransferase: coaD (FIU93_20520).
(5) Dephospho-CoA <=> CoA. ATP + Dephospho-CoA <=> ADP + CoA (R00130, EC 2.7.1.24). Catalysed by dephospho-CoA kinase: coaE (FIU93_05880).

[Reaction sequence 25]
(1) D-Galactonate <=> 2-Dehydro-3-deoxy-D-galactonate. D-Galactonate <=> 2-Dehydro-3-deoxy-D-galactonate + H2O (R03033, EC 4.2.1.6). Catalysed by galactonate dehydratase: dgoD1 (FIU93_02065), dgoD4 (FIU93_28560).
(2) 2-Dehydro-3-deoxy-D-galactonate <=> 2-Dehydro-3-deoxy-6-phospho-D-galactonate. ATP + 2-Dehydro-3-deoxy-D-galactonate <=> ADP + 2-Dehydro-3-deoxy-6-phospho-D-galactonate (R03387, EC 2.7.1.58). Catalysed by 2-dehydro-3-deoxygalactonokinase: FIU93_11105.
(3) 2-Dehydro-3-deoxy-6-phospho-D-galactonate <=> D-Glyceraldehyde 3-phosphate. 2-Dehydro-3-deoxy-6-phospho-D-galactonate <=> Pyruvate + D-Glyceraldehyde 3-phosphate (R01064, EC 4.1.2.21). Catalysed by 2-dehydro-3-deoxyphosphogalactonate aldolase: dgoA (FIU93_11100).
(4) D-Glyceraldehyde 3-phosphate <=> 3-Phospho-D-glyceroyl phosphate. Reaction R01061 (gapB, gap1, gap2), as in step 5 of reaction sequence 9.
(5) 3-Phospho-D-glyceroyl phosphate <=> 3-Phospho-D-glycerate. Reaction R01512 (pgk), as in step 4 of reaction sequence 9.

[Reaction sequence 26]
(1) GTP <=> (8S)-3',8-Cyclo-7,8-dihydroguanosine 5'-triphosphate. GTP + S-Adenosyl-L-methionine + Reduced acceptor <=> (8S)-3',8-Cyclo-7,8-dihydroguanosine 5'-triphosphate + 5'-Deoxyadenosine + L-Methionine + Acceptor (R09394, EC 4.1.99.22). Catalysed by GTP 3',8-cyclase: moaA (FIU93_22340).
(2) (8S)-3',8-Cyclo-7,8-dihydroguanosine 5'-triphosphate <=> Precursor Z. (8S)-3',8-Cyclo-7,8-dihydroguanosine 5'-triphosphate + H2O <=> Precursor Z + Diphosphate (R11372, EC 4.6.1.17). Catalysed by cyclic pyranopterin monophosphate synthase: moaC (FIU93_19900).
(3) Precursor Z <=> Molybdopterin. Precursor Z + 2 Thiocarboxy-[sulfur-carrier protein] <=> Molybdopterin + 2 Sulfur-carrier protein (R09395, EC 2.8.1.12). Catalysed by molybdopterin synthase catalytic subunit: moaE (FIU93_13145).
(4) Molybdopterin <=> Adenylated molybdopterin. ATP + Molybdopterin <=> Diphosphate + Adenylated molybdopterin (R09726, EC 2.7.7.75). Catalysed by molybdopterin adenylyltransferase: moaB (FIU93_00415).
(5) Adenylated molybdopterin <=> Molybdoenzyme molybdenum cofactor. Adenylated molybdopterin + Molybdate <=> Molybdoenzyme molybdenum cofactor + AMP + H2O (R09735, EC 2.10.1.1). Catalysed by molybdopterin molybdotransferase: moeA1 (FIU93_19895), moeA2 (FIU93_22390).

[Reaction sequence 27]
(1) IMP <=> N6-(1,2-Dicarboxyethyl)-AMP. GTP + IMP + L-Aspartate <=> GDP + Orthophosphate + N6-(1,2-Dicarboxyethyl)-AMP (R01135, EC 6.3.4.4). Catalysed by adenylosuccinate synthase: purA (FIU93_10575).
(2) N6-(1,2-Dicarboxyethyl)-AMP <=> AMP. N6-(1,2-Dicarboxyethyl)-AMP <=> Fumarate + AMP (R01083, EC 4.3.2.2). Catalysed by adenylosuccinate lyase: purB.
(3) AMP <=> ADP. ATP + AMP <=> 2 ADP (R00127, EC 2.7.4.3). Catalysed by adenylate kinase: adk (FIU93_18555).
(4) ADP <=> ATP. ATP + NDP <=> ADP + Nucleoside triphosphate (R00331, EC 2.7.4.6). Catalysed by nucleoside-diphosphate kinase: ndk.

[Reaction sequence 28]
(1) Tetrahydrofolate <=> 5,10-Methylenetetrahydrofolate. 5,10-Methylenetetrahydrofolate + Glycine + H2O <=> Tetrahydrofolate + L-Serine (R00945, EC 2.1.2.1). Catalysed by glycine hydroxymethyltransferase: glyA1 (FIU93_24695), glyA2 (FIU93_27795).
(2) 5,10-Methylenetetrahydrofolate <=> 5,10-Methenyltetrahydrofolate. 5,10-Methylenetetrahydrofolate + NADP+ <=> 5,10-Methenyltetrahydrofolate + NADPH (R01220, EC 1.5.1.5). Catalysed by methylenetetrahydrofolate dehydrogenase (NADP+) / methenyltetrahydrofolate cyclohydrolase: folD (FIU93_22240).
(3) 5,10-Methenyltetrahydrofolate <=> 10-Formyltetrahydrofolate. 5,10-Methenyltetrahydrofolate + H2O <=> 10-Formyltetrahydrofolate + H+ (R01655, EC 3.5.4.9). Catalysed by methylenetetrahydrofolate dehydrogenase (NADP+) / methenyltetrahydrofolate cyclohydrolase: folD.
(4) 10-Formyltetrahydrofolate <=> Tetrahydrofolate. Tetrahydrofolate + Formate + ATP <=> ADP + Orthophosphate + 10-Formyltetrahydrofolate (R00943, EC 6.3.4.3). Catalysed by formate--tetrahydrofolate ligase: fhs (FIU93_24380).

[Reaction sequence 29]
(1) Glycine + Lipoylprotein <=> [Protein]-S8-aminomethyldihydrolipoyllysine + CO2 (R03425, EC 1.4.4.2). Catalysed by glycine cleavage system P protein (glycine dehydrogenase) subunit 1: gcvPA (FIU93_00615); glycine cleavage system P protein (glycine dehydrogenase) subunit 2: gcvPB (FIU93_00610).
(2) [Protein]-S8-aminomethyldihydrolipoyllysine + Tetrahydrofolate <=> Dihydrolipoylprotein + 5,10-Methylenetetrahydrofolate + Ammonia (R04125, EC 2.1.2.10). Catalysed by glycine cleavage system T protein (aminomethyltransferase): gcvT1 (FIU93_00630).

The pathway described above: Metabolic pathways - Labrenzia sp. THAF35
KEGG pathway labt01100
